One subsystem of mergedModel (LewisLabUCSD/celegans_reconciliation), a genome-scale metabolic model of Caenorhabditis elegans: 41 reactions and 35 genes.

- ATP + L-Tyrosine + tRNA(Tyr) => AMP + Diphosphate + L-Tyrosyl-tRNA(Tyr) in the cytosol. L-Tyrosine:tRNA(Tyr) ligase (AMP-forming), encoded by yars-1 [WBGene00013677]. GENE_LIST: Y105E8A.19
Equation: [c] : atp + trnatyr + tyr-L = amp + ppi + tyrtrna
- ATP + L-Tyrosine + tRNA(Tyr) => Diphosphate + AMP + L-Tyrosyl-tRNA(Tyr) in the mitochondrion. L-Tyrosine:tRNA(Tyr) ligase (AMP-forming), encoded by yars-1 [WBGene00013677]. GENE_LIST: yars-1
Equation: [m] : atp + trnatyr + tyr-L = amp + ppi + tyrtrna
- ATP + L-Methionine + tRNA(Met) => AMP + Diphosphate + L-Methionyl-tRNA (Met) in the cytosol. L-Methionine:tRNAMet ligase (AMP-forming), encoded by mars-1 [WBGene00003415] or WBGene00013678. GENE_LIST: mars-1; Y105E8A.20
Equation: [c] : atp + met-L + trnamet = amp + mettrna + ppi
- ATP + L-Methionine + tRNA(Met) => Diphosphate + AMP + L-Methionyl-tRNA (Met) in the mitochondrion. L-Methionine:tRNAMet ligase (AMP-forming), encoded by WBGene00013678. GENE_LIST: Y105E8A.20
Equation: [m] : atp + met-L + trnamet = amp + mettrna + ppi
- ATP + L-Serine + tRNA(Ser) => AMP + Diphosphate + L-Seryl-tRNA(Ser) in the cytosol. L-Serine:tRNA(Ser) ligase (AMP-forming), encoded by sars-1 [WBGene00005663]. GENE_LIST: sars-1
Equation: [c] : atp + ser-L + trnaser = amp + ppi + sertrna
- ATP + L-Serine + tRNA(Ser) => Diphosphate + AMP + L-Seryl-tRNA(Ser) in the mitochondrion. L-Serine:tRNA(Ser) ligase (AMP-forming), encoded by sars-2 [WBGene00005662]. GENE_LIST: sars-2
Equation: [m] : atp + ser-L + trnaser = amp + ppi + sertrna
- ATP + L-Serine + tRNA(Sec) => AMP + Diphosphate + L-Seryl-tRNA(Sec) in the cytosol. L-serine:tRNASec ligase (AMP-forming), encoded by sars-1 [WBGene00005663]. GENE_LIST: sars-1
Equation: [c] : atp + ser-L + trnasec = amp + ppi + sertrna_sec
- ATP + L-Aspartate + tRNA(Asp) => AMP + Diphosphate + L-Aspartyl-tRNA(Asp) in the cytosol. L-Aspartate:tRNA(Asp) ligase (AMP-forming), encoded by dars-1 [WBGene00001094]. GENE_LIST: dars-1
Equation: [c] : asp-L + atp + trnaasp = amp + asptrna + ppi
- ATP + L-Aspartate + tRNA(Asp) => Diphosphate + AMP + L-Aspartyl-tRNA(Asp) in the mitochondrion. L-Aspartate:tRNA(Asp) ligase (AMP-forming), encoded by dars-2 [WBGene00001095]. GENE_LIST: dars-2
Equation: [m] : asp-L + atp + trnaasp = amp + asptrna + ppi
- ATP + Glycine + tRNA(Gly) => AMP + Diphosphate + Glycyl-tRNA(Gly) in the cytosol. glycine:tRNA(Gly) ligase (AMP-forming), encoded by gars-1 [WBGene00001744]. GENE_LIST: gars-1
Equation: [c] : atp + gly + trnagly = amp + glytrna + ppi
- ATP + Glycine + tRNA(Gly) => Diphosphate + AMP + Glycyl-tRNA(Gly) in the mitochondrion. glycine:tRNA(Gly) ligase (AMP-forming), encoded by gars-1 [WBGene00001744]. GENE_LIST: gars-1
Equation: [m] : atp + gly + trnagly = amp + glytrna + ppi
- ATP + L-Proline + tRNA(Pro) => AMP + Diphosphate + L-Prolyl-tRNA(Pro) in the cytosol. L-proline:tRNA(Pro) ligase (AMP-forming), encoded by pars-1 [WBGene00004189]. GENE_LIST: pars-1
Equation: [c] : atp + pro-L + trnapro = amp + ppi + protrna
- ATP + L-Proline + tRNA(Pro) => Diphosphate + AMP + L-Prolyl-tRNA(Pro) in the mitochondrion. L-proline:tRNA(Pro) ligase (AMP-forming), encoded by pars-2 [WBGene00004190]. GENE_LIST: pars-2
Equation: [m] : atp + pro-L + trnapro = amp + ppi + protrna
- ATP + L-Cysteine + tRNA(Cys) => AMP + Diphosphate + L-Cysteinyl-tRNA(Cys) in the cytosol. L-Cysteine:tRNA(Cys) ligase (AMP-forming), encoded by cars-1 [WBGene00000800]. GENE_LIST: cars-1
Equation: [c] : atp + cys-L + trnacys = amp + cystrna + ppi
- ATP + L-Cysteine + tRNA(Cys) => Diphosphate + AMP + L-Cysteinyl-tRNA(Cys) in the mitochondrion. L-Cysteine:tRNA(Cys) ligase (AMP-forming), encoded by cars-1 [WBGene00000800]. GENE_LIST: cars-1
Equation: [m] : atp + cys-L + trnacys = amp + cystrna + ppi
- ATP + L-Glutamine + tRNA(Gln) => AMP + Diphosphate + L-Glutaminyl-tRNA(Gln) in the cytosol. L-Glutamine:tRNA(Gln) ligase (AMP-forming), encoded by qars-1 [WBGene00001336]. GENE_LIST: qars-1
Equation: [c] : atp + gln-L + trnagln = amp + glntrna + ppi
- ATP + L-Asparagine + tRNA(Asn) => AMP + Diphosphate + L-Asparaginyl-tRNA(Asn) in the cytosol. L-Asparagine:tRNA(Asn) ligase (AMP-forming), encoded by nars-1 [WBGene00003815]. GENE_LIST: nars-1
Equation: [c] : asn-L + atp + trnaasn = amp + asntrna + ppi
- ATP + L-Asparagine + tRNA(Asn) => Diphosphate + AMP + L-Asparaginyl-tRNA(Asn) in the mitochondrion. L-Asparagine:tRNA(Asn) ligase (AMP-forming), encoded by nars-2 [WBGene00013447]. GENE_LIST: nars-2
Equation: [m] : asn-L + atp + trnaasn = amp + asntrna + ppi
- ATP + L-Arginine + tRNA(Arg) => AMP + Diphosphate + L-Arginyl-tRNA(Arg) in the cytosol. L-Arginine:tRNA(Arg) ligase (AMP-forming), encoded by rars-1 [WBGene00004679]. GENE_LIST: rars-1
Equation: [c] : arg-L + atp + trnaarg = amp + argtrna + ppi
- ATP + L-Arginine + tRNA(Arg) => Diphosphate + AMP + L-Arginyl-tRNA(Arg) in the mitochondrion. L-Arginine:tRNA(Arg) ligase (AMP-forming), encoded by rars-2 [WBGene00004680]. GENE_LIST: rars-2
Equation: [m] : arg-L + atp + trnaarg = amp + argtrna + ppi
- ATP + L-Tryptophan + tRNA(Trp) => AMP + Diphosphate + L-Tryptophanyl-tRNA(Trp) in the cytosol. L-Tryptophan -tRNA(Trp) ligase (AMP-forming), encoded by wars-1 [WBGene00006945]. GENE_LIST: wars-1
Equation: [c] : atp + trnatrp + trp-L = amp + ppi + trptrna
- ATP + tRNA(Trp) + L-Tryptophan => Diphosphate + AMP + L-Tryptophanyl-tRNA(Trp) in the mitochondrion. L-Tryptophan -tRNA(Trp) ligase (AMP-forming), encoded by prx-10 [WBGene00006946]. GENE_LIST: prx-10
Equation: [m] : atp + trnatrp + trp-L = amp + ppi + trptrna
- ATP + L-Phenylalanine + tRNA(Phe) => AMP + Diphosphate + L-Phenylalanyl-tRNA(Phe) in the cytosol. L-Phenylalanine:tRNA(Ala) ligase (AMP-forming), encoded by fars-1 [WBGene00001497] and fars-3 [WBGene00001498]. GENE_LIST: fars-3; fars-1
Equation: [c] : atp + phe-L + trnaphe = amp + phetrna + ppi
- ATP + L-Phenylalanine + tRNA(Phe) => Diphosphate + AMP + L-Phenylalanyl-tRNA(Phe) in the mitochondrion. L-Phenylalanine:tRNA(Ala) ligase (AMP-forming), encoded by fars-2 [WBGene00013361]. GENE_LIST: fars-2
Equation: [m] : atp + phe-L + trnaphe = amp + phetrna + ppi
- ATP + L-Histidine + tRNA(His) => AMP + Diphosphate + L-Histidyl-tRNA(His) in the cytosol. L-Histidine:tRNA(His) ligase (AMP-forming), encoded by hars-1 [WBGene00002001]. GENE_LIST: hars-1
Equation: [c] : atp + his-L + trnahis = amp + histrna + ppi
- ATP + L-Histidine + tRNA(His) => Diphosphate + AMP + L-Histidyl-tRNA(His) in the mitochondrion. L-Histidine:tRNA(His) ligase (AMP-forming), encoded by hars-1 [WBGene00002001]. GENE_LIST: hars-1
Equation: [m] : atp + his-L + trnahis = amp + histrna + ppi
- ATP + L-Threonine + tRNA(Thr) => AMP + Diphosphate + L-Threonyl-tRNA(Thr) in the cytosol. L-Threonine:tRNA(Thr) ligase (AMP-forming), encoded by tars-1 [WBGene00006617]. GENE_LIST: tars-1
Equation: [c] : atp + thr-L + trnathr = amp + ppi + thrtrna
- ATP + L-Threonine + tRNA(Thr) => Diphosphate + AMP + L-Threonyl-tRNA(Thr) in the mitochondrion. L-Threonine:tRNA(Thr) ligase (AMP-forming), encoded by tars-1 [WBGene00006617]. GENE_LIST: tars-1
Equation: [m] : atp + thr-L + trnathr = amp + ppi + thrtrna
- ATP + L-Leucine + tRNA(Leu) => AMP + Diphosphate + L-Leucyl-tRNA(Leu) in the cytosol. L-Leucine:tRNA(Leu) ligase (AMP-forming), encoded by lars-1 [WBGene00003073]. GENE_LIST: lars-1
Equation: [c] : atp + leu-L + trnaleu = amp + leutrna + ppi
- ATP + L-Leucine + tRNA(Leu) => Diphosphate + AMP + L-Leucyl-tRNA(Leu) in the mitochondrion. L-Leucine:tRNA(Leu) ligase (AMP-forming), encoded by lars-2 [WBGene00003074]. GENE_LIST: lars-2
Equation: [m] : atp + leu-L + trnaleu = amp + leutrna + ppi
- ATP + L-Isoleucine + tRNA(Ile) => AMP + Diphosphate + L-Isoleucyl-tRNA(Ile) in the cytosol. L-Isoleucine:tRNA(Ile) ligase (AMP-forming), encoded by iars-1 [WBGene00002152]. GENE_LIST: iars-1
Equation: [c] : atp + ile-L + trnaile = amp + iletrna + ppi
- ATP + L-Isoleucine + tRNA(Ile) => Diphosphate + AMP + L-Isoleucyl-tRNA(Ile) in the mitochondrion. L-Isoleucine:tRNA(Ile) ligase (AMP-forming), encoded by iars-2 [WBGene00002153]. GENE_LIST: iars-2
Equation: [m] : atp + ile-L + trnaile = amp + iletrna + ppi
- ATP + L-Lysine + tRNA(Lys) => AMP + Diphosphate + L-Lysine-tRNA (Lys) in the cytosol. L-Lysine:tRNALys ligase (AMP-forming), encoded by kars-1 [WBGene00002238]. GENE_LIST: kars-1
Equation: [c] : atp + lys-L + trnalys = amp + lystrna + ppi
- ATP + L-Lysine + tRNA(Lys) => Diphosphate + AMP + L-Lysine-tRNA (Lys) in the mitochondrion. L-Lysine:tRNALys ligase (AMP-forming), encoded by kars-1 [WBGene00002238]. GENE_LIST: kars-1
Equation: [m] : atp + lys-L + trnalys = amp + lystrna + ppi
- ATP + L-Alanine + tRNA(Ala) => AMP + Diphosphate + L-Alanyl-tRNA(Ala) in the cytosol. L-Alanine:tRNA(Ala) ligase (AMP-forming), encoded by aars-2 [WBGene00000197]. GENE_LIST: aars-2
Equation: [c] : ala-L + atp + trnaala = alatrna + amp + ppi
- ATP + L-Alanine + tRNA(Ala) => Diphosphate + AMP + L-Alanyl-tRNA(Ala) in the mitochondrion. L-Alanine:tRNA(Ala) ligase (AMP-forming), encoded by aars-1 [WBGene00000196]. GENE_LIST: aars-1
Equation: [m] : ala-L + atp + trnaala = alatrna + amp + ppi
- ATP + tRNA(Val) + L-Valine => AMP + Diphosphate + L-Valyl-tRNA(Val) in the cytosol. L-Valine:tRNAVal ligase (AMP-forming), encoded by glp-4 [vars-2]. GENE_LIST: vars-2
Equation: [c] : atp + trnaval + val-L = amp + ppi + valtrna
- ATP + L-Valine + tRNA(Val) => Diphosphate + AMP + L-Valyl-tRNA(Val) in the mitochondrion. L-Valine:tRNAVal ligase (AMP-forming), encoded by vars-1 [WBGene00006935]. GENE_LIST: vars-1
Equation: [m] : atp + trnaval + val-L = amp + ppi + valtrna
- ATP + Selenocysteine + tRNA(Sec) => AMP + Diphosphate + L-Selenocysteinyl-tRNA(Sec) in the cytosol. Selenocysteine:tRNASec ligase (AMP-forming), encoded by sars-1 [WBGene00005663]. GENE_LIST: sars-1
Equation: [c] : atp + selcys + trnasec = amp + ppi + sectrna
- ATP + L-Glutamate + tRNA(Gln) => Diphosphate + AMP + L-Glutamyl-tRNA(Gln) in the mitochondrion. L-Glutamate:tRNA(Gln) ligase, encoded by unknown gene. GENE_LIST:
Equation: [m] : atp + glu-L + trnagln = amp + glutrna_gln + ppi
- H2O + ATP + L-Glutamyl-tRNA(Gln) + L-Glutamine <=> H+ + ADP + Phosphate + L-Glutamate + L-Glutaminyl-tRNA(Gln) in the mitochondrion. Glu-tRNA(Gln):L-glutamine amido-ligase, encoded by C39B5.6 [WBGene00016524] and Y66D12A.7 [WBGene00013433] and Y41D4A.6 [WBGene00021508]. GENE_LIST: Y66D12A.7; Y41D4A.6; C39B5.6
Equation: [m] : atp + gln-L + glutrna_gln + h2o = adp + glntrna + glu-L + h + pi

Subsystem: Aminoacyl-tRNA biosynthesis